A KEGG organism pathway
Organism: Thalassoporum mexicanum (Prokaryotes > Bacteria > Cyanobacteriota > Thalassoporum)
Derived from the reference map by orthology, which does not show that the pathway is active here.

## Reaction sequence 1
1) Acetyl-[acyl-carrier protein] + Malonyl-[acyl-carrier protein] => Acetoacetyl-[acp]. Acetyl-[acyl-carrier protein] + Malonyl-[acyl-carrier protein] <=> Acetoacetyl-[acp] + CO2 + Acyl-carrier protein (R04355, EC 2.3.1.179). Catalysed by 3-oxoacyl-[acyl-carrier-protein] synthase II: Pse7367_0272, Pse7367_0765.
2) Acetoacetyl-[acp] => (3R)-3-Hydroxybutanoyl-[acyl-carrier protein]. (3R)-3-Hydroxybutanoyl-[acyl-carrier protein] + NADP+ <=> Acetoacetyl-[acp] + NADPH + H+ (R04533, EC 1.1.1.100). Catalysed by 3-oxoacyl-[acyl-carrier protein] reductase: Pse7367_0369, Pse7367_2721.
3) (3R)-3-Hydroxybutanoyl-[acyl-carrier protein] => But-2-enoyl-[acyl-carrier protein]. (3R)-3-Hydroxybutanoyl-[acyl-carrier protein] <=> But-2-enoyl-[acyl-carrier protein] + H2O (R04428, EC 4.2.1.59). Catalysed by 3-hydroxyacyl-[acyl-carrier-protein] dehydratase: Pse7367_2322.
4) But-2-enoyl-[acyl-carrier protein] => Butyryl-[acp]. Butyryl-[acp] + NAD+ <=> But-2-enoyl-[acyl-carrier protein] + NADH + H+ (R04429, EC 1.3.1.9). Catalysed by enoyl-[acyl-carrier protein] reductase I: Pse7367_2641. Alternatively: Butyryl-[acp] + NADP+ <=> But-2-enoyl-[acyl-carrier protein] + NADPH + H+ (R04430, EC 1.3.1.10). Catalysed by enoyl-[acyl-carrier protein] reductase I: Pse7367_2641.
5) Butyryl-[acp] + Malonyl-[acyl-carrier protein] => 3-Oxohexanoyl-[acp]. Butyryl-[acp] + Malonyl-[acyl-carrier protein] <=> 3-Oxohexanoyl-[acp] + CO2 + Acyl-carrier protein (R04952, EC 2.3.1.179). Catalysed by 3-oxoacyl-[acyl-carrier-protein] synthase II: Pse7367_0272, Pse7367_0765.
6) 3-Oxohexanoyl-[acp] => (3R)-3-Hydroxyhexanoyl-[acyl-carrier protein]. (3R)-3-Hydroxyhexanoyl-[acyl-carrier protein] + NADP+ <=> 3-Oxohexanoyl-[acp] + NADPH + H+ (R04953, EC 1.1.1.100). Catalysed by 3-oxoacyl-[acyl-carrier protein] reductase: Pse7367_0369, Pse7367_2721.
7) (3R)-3-Hydroxyhexanoyl-[acyl-carrier protein] => trans-Hex-2-enoyl-[acp]. (3R)-3-Hydroxyhexanoyl-[acyl-carrier protein] <=> trans-Hex-2-enoyl-[acp] + H2O (R04954, EC 4.2.1.59). Catalysed by 3-hydroxyacyl-[acyl-carrier-protein] dehydratase: Pse7367_2322.
8) trans-Hex-2-enoyl-[acp] => Hexanoyl-[acp]. Hexanoyl-[acp] + NAD+ <=> trans-Hex-2-enoyl-[acp] + NADH + H+ (R04955, EC 1.3.1.9). Catalysed by enoyl-[acyl-carrier protein] reductase I: Pse7367_2641. Alternatively: Hexanoyl-[acp] + NADP+ <=> trans-Hex-2-enoyl-[acp] + NADPH + H+ (R04956, EC 1.3.1.10). Catalysed by enoyl-[acyl-carrier protein] reductase I: Pse7367_2641.
9) Hexanoyl-[acp] + Malonyl-[acyl-carrier protein] => 3-Oxooctanoyl-[acp]. Hexanoyl-[acp] + Malonyl-[acyl-carrier protein] <=> 3-Oxooctanoyl-[acp] + CO2 + Acyl-carrier protein (R04957, EC 2.3.1.179). Catalysed by 3-oxoacyl-[acyl-carrier-protein] synthase II: Pse7367_0272, Pse7367_0765.
10) 3-Oxooctanoyl-[acp] => (3R)-3-Hydroxyoctanoyl-[acyl-carrier protein]. (3R)-3-Hydroxyoctanoyl-[acyl-carrier protein] + NADP+ <=> 3-Oxooctanoyl-[acp] + NADPH + H+ (R04536, EC 1.1.1.100). Catalysed by 3-oxoacyl-[acyl-carrier protein] reductase: Pse7367_0369, Pse7367_2721.
11) (3R)-3-Hydroxyoctanoyl-[acyl-carrier protein] => trans-Oct-2-enoyl-[acp]. (3R)-3-Hydroxyoctanoyl-[acyl-carrier protein] <=> trans-Oct-2-enoyl-[acp] + H2O (R04537, EC 4.2.1.59). Catalysed by 3-hydroxyacyl-[acyl-carrier-protein] dehydratase: Pse7367_2322.
12) trans-Oct-2-enoyl-[acp] => Octanoyl-[acp]. Octanoyl-[acp] + NAD+ <=> trans-Oct-2-enoyl-[acp] + NADH + H+ (R04958, EC 1.3.1.9). Catalysed by enoyl-[acyl-carrier protein] reductase I: Pse7367_2641. Alternatively: Octanoyl-[acp] + NADP+ <=> trans-Oct-2-enoyl-[acp] + NADPH + H+ (R04959, EC 1.3.1.10). Catalysed by enoyl-[acyl-carrier protein] reductase I: Pse7367_2641.
13) Octanoyl-[acp] + Malonyl-[acyl-carrier protein] => 3-Oxodecanoyl-[acp]. Octanoyl-[acp] + Malonyl-[acyl-carrier protein] <=> 3-Oxodecanoyl-[acp] + CO2 + Acyl-carrier protein (R04960, EC 2.3.1.179). Catalysed by 3-oxoacyl-[acyl-carrier-protein] synthase II: Pse7367_0272, Pse7367_0765.
14) 3-Oxodecanoyl-[acp] => (3R)-3-Hydroxydecanoyl-[acyl-carrier protein]. (3R)-3-Hydroxydecanoyl-[acyl-carrier protein] + NADP+ <=> 3-Oxodecanoyl-[acp] + NADPH (R04534, EC 1.1.1.100). Catalysed by 3-oxoacyl-[acyl-carrier protein] reductase: Pse7367_0369, Pse7367_2721.
15) (3R)-3-Hydroxydecanoyl-[acyl-carrier protein] => trans-Dec-2-enoyl-[acp]. (3R)-3-Hydroxydecanoyl-[acyl-carrier protein] <=> trans-Dec-2-enoyl-[acp] + H2O (R04535, EC 4.2.1.59). Catalysed by 3-hydroxyacyl-[acyl-carrier-protein] dehydratase: Pse7367_2322.
16) trans-Dec-2-enoyl-[acp] => Decanoyl-[acp]. Decanoyl-[acp] + NAD+ <=> trans-Dec-2-enoyl-[acp] + NADH + H+ (R04961, EC 1.3.1.9). Catalysed by enoyl-[acyl-carrier protein] reductase I: Pse7367_2641. Alternatively: Decanoyl-[acp] + NADP+ <=> trans-Dec-2-enoyl-[acp] + NADPH + H+ (R04962, EC 1.3.1.10). Catalysed by enoyl-[acyl-carrier protein] reductase I: Pse7367_2641.
17) Decanoyl-[acp] + Malonyl-[acyl-carrier protein] => 3-Oxododecanoyl-[acp]. Decanoyl-[acp] + Malonyl-[acyl-carrier protein] <=> 3-Oxododecanoyl-[acp] + CO2 + Acyl-carrier protein (R04963, EC 2.3.1.179). Catalysed by 3-oxoacyl-[acyl-carrier-protein] synthase II: Pse7367_0272, Pse7367_0765.
18) 3-Oxododecanoyl-[acp] => (3R)-3-Hydroxydodecanoyl-[acyl-carrier protein]. (3R)-3-Hydroxydodecanoyl-[acyl-carrier protein] + NADP+ <=> 3-Oxododecanoyl-[acp] + NADPH + H+ (R04964, EC 1.1.1.100). Catalysed by 3-oxoacyl-[acyl-carrier protein] reductase: Pse7367_0369, Pse7367_2721.
19) (3R)-3-Hydroxydodecanoyl-[acyl-carrier protein] => trans-Dodec-2-enoyl-[acp]. (3R)-3-Hydroxydodecanoyl-[acyl-carrier protein] <=> trans-Dodec-2-enoyl-[acp] + H2O (R04965, EC 4.2.1.59). Catalysed by 3-hydroxyacyl-[acyl-carrier-protein] dehydratase: Pse7367_2322.
20) trans-Dodec-2-enoyl-[acp] => Dodecanoyl-[acyl-carrier protein]. Dodecanoyl-[acyl-carrier protein] + NAD+ <=> trans-Dodec-2-enoyl-[acp] + NADH + H+ (R04724, EC 1.3.1.9). Catalysed by enoyl-[acyl-carrier protein] reductase I: Pse7367_2641. Alternatively: Dodecanoyl-[acyl-carrier protein] + NADP+ <=> trans-Dodec-2-enoyl-[acp] + NADPH + H+ (R04725, EC 1.3.1.10). Catalysed by enoyl-[acyl-carrier protein] reductase I: Pse7367_2641.
21) Dodecanoyl-[acyl-carrier protein] + Malonyl-[acyl-carrier protein] => 3-Oxotetradecanoyl-[acp]. Dodecanoyl-[acyl-carrier protein] + Malonyl-[acyl-carrier protein] <=> 3-Oxotetradecanoyl-[acp] + CO2 + Acyl-carrier protein (R04726, EC 2.3.1.179). Catalysed by 3-oxoacyl-[acyl-carrier-protein] synthase II: Pse7367_0272, Pse7367_0765.
22) 3-Oxotetradecanoyl-[acp] => (3R)-3-Hydroxytetradecanoyl-[acyl-carrier protein]. (3R)-3-Hydroxytetradecanoyl-[acyl-carrier protein] + NADP+ <=> 3-Oxotetradecanoyl-[acp] + NADPH + H+ (R04566, EC 1.1.1.100). Catalysed by 3-oxoacyl-[acyl-carrier protein] reductase: Pse7367_0369, Pse7367_2721.
23) (3R)-3-Hydroxytetradecanoyl-[acyl-carrier protein] => trans-Tetradec-2-enoyl-[acp]. (3R)-3-Hydroxytetradecanoyl-[acyl-carrier protein] <=> trans-Tetradec-2-enoyl-[acp] + H2O (R04568, EC 4.2.1.59). Catalysed by 3-hydroxyacyl-[acyl-carrier-protein] dehydratase: Pse7367_2322.
24) trans-Tetradec-2-enoyl-[acp] => Tetradecanoyl-[acp]. Tetradecanoyl-[acp] + NAD+ <=> trans-Tetradec-2-enoyl-[acp] + NADH + H+ (R04966, EC 1.3.1.9). Catalysed by enoyl-[acyl-carrier protein] reductase I: Pse7367_2641. Alternatively: Tetradecanoyl-[acp] + NADP+ <=> trans-Tetradec-2-enoyl-[acp] + NADPH + H+ (R04967, EC 1.3.1.10). Catalysed by enoyl-[acyl-carrier protein] reductase I: Pse7367_2641.
25) Tetradecanoyl-[acp] + Malonyl-[acyl-carrier protein] => 3-Oxohexadecanoyl-[acp]. Tetradecanoyl-[acp] + Malonyl-[acyl-carrier protein] <=> 3-Oxohexadecanoyl-[acp] + CO2 + Acyl-carrier protein (R04968, EC 2.3.1.179). Catalysed by 3-oxoacyl-[acyl-carrier-protein] synthase II: Pse7367_0272, Pse7367_0765.
26) 3-Oxohexadecanoyl-[acp] => (3R)-3-Hydroxypalmitoyl-[acyl-carrier protein]. (3R)-3-Hydroxypalmitoyl-[acyl-carrier protein] + NADP+ <=> 3-Oxohexadecanoyl-[acp] + NADPH + H+ (R04543, EC 1.1.1.100). Catalysed by 3-oxoacyl-[acyl-carrier protein] reductase: Pse7367_0369, Pse7367_2721.
27) (3R)-3-Hydroxypalmitoyl-[acyl-carrier protein] => trans-Hexadec-2-enoyl-[acp]. (3R)-3-Hydroxypalmitoyl-[acyl-carrier protein] <=> trans-Hexadec-2-enoyl-[acp] + H2O (R04544, EC 4.2.1.59). Catalysed by 3-hydroxyacyl-[acyl-carrier-protein] dehydratase: Pse7367_2322.
28) trans-Hexadec-2-enoyl-[acp] => Hexadecanoyl-[acp]. Hexadecanoyl-[acp] + NAD+ <=> trans-Hexadec-2-enoyl-[acp] + NADH + H+ (R04969, EC 1.3.1.9). Catalysed by enoyl-[acyl-carrier protein] reductase I: Pse7367_2641. Alternatively: Hexadecanoyl-[acp] + NADP+ <=> trans-Hexadec-2-enoyl-[acp] + NADPH + H+ (R04970, EC 1.3.1.10). Catalysed by enoyl-[acyl-carrier protein] reductase I: Pse7367_2641.

## Reaction sequence 2 (genes listed for only part of it)
1) Acetyl-CoA => Malonyl-CoA. ATP + Acetyl-CoA + HCO3- <=> ADP + Orthophosphate + Malonyl-CoA (R00742, EC 6.4.1.2). Catalysed by acetyl-CoA carboxylase, biotin carboxylase subunit: Pse7367_3152; acetyl-CoA carboxylase carboxyl transferase subunit alpha: Pse7367_1569; acetyl-CoA carboxylase carboxyl transferase subunit beta: Pse7367_1315; acetyl-CoA carboxylase biotin carboxyl carrier protein: Pse7367_2120.
2) Malonyl-CoA => Malonyl-[acyl-carrier protein]. Malonyl-CoA + Acyl-carrier protein <=> CoA + Malonyl-[acyl-carrier protein] (R01626, EC 2.3.1.39). Catalysed by [acyl-carrier-protein] S-malonyltransferase: Pse7367_3035.
3) From the substrate of step 1: Acetyl-CoA => Acetyl-[acyl-carrier protein]. Reaction R01624. No gene is listed for this step.
4) Acetyl-[acyl-carrier protein] + Malonyl-[acyl-carrier protein] => Acetoacetyl-[acp]. Reaction R04355 (Pse7367_0272, Pse7367_0765), as in step 1 of reaction sequence 1.
Alternative to steps 3-4: Acetyl-CoA + Malonyl-[acyl-carrier protein] => Acetoacetyl-[acp]. Acetyl-CoA + Malonyl-[acyl-carrier protein] <=> Acetoacetyl-[acp] + CoA + CO2 (R10707, EC 2.3.1.180). Catalysed by 3-oxoacyl-[acyl-carrier-protein] synthase III: Pse7367_0602, Pse7367_2818.

## Further reactions
Hexadecanoic acid => Palmitoyl-CoA. ATP + Hexadecanoic acid + CoA <=> AMP + Palmitoyl-CoA + Diphosphate (R01280, EC 6.2.1.3). Catalysed by long-chain-fatty-acid---CoA ligase: Pse7367_0155.
Hexadecanoyl-[acp] => 3-Oxostearoyl-[acp]. Hexadecanoyl-[acp] + Malonyl-[acyl-carrier protein] <=> 3-Oxostearoyl-[acp] + Acyl-carrier protein + CO2 (R07762, EC 2.3.1.179). Catalysed by 3-oxoacyl-[acyl-carrier-protein] synthase II: Pse7367_0272, Pse7367_0765.
3-Oxostearoyl-[acp] => (3R)-3-Hydroxyoctadecanoyl-[acyl-carrier protein]. 3-Oxostearoyl-[acp] + NADPH + H+ <=> (3R)-3-Hydroxyoctadecanoyl-[acyl-carrier protein] + NADP+ (R07763, EC 1.1.1.100). Catalysed by 3-oxoacyl-[acyl-carrier protein] reductase: Pse7367_0369, Pse7367_2721.
(3R)-3-Hydroxyoctadecanoyl-[acyl-carrier protein] => (2E)-Octadecenoyl-[acp]. (3R)-3-Hydroxyoctadecanoyl-[acyl-carrier protein] <=> (2E)-Octadecenoyl-[acp] + H2O (R07764, EC 2.3.1.-, 4.2.1.-). Catalysed by 3-hydroxyacyl-[acyl-carrier-protein] dehydratase: Pse7367_2322.
(2E)-Octadecenoyl-[acp] => Octadecanoyl-[acyl-carrier protein]. (2E)-Octadecenoyl-[acp] + NADH + H+ <=> Octadecanoyl-[acyl-carrier protein] + NAD+ (R07765, EC 1.3.1.9). Catalysed by enoyl-[acyl-carrier protein] reductase I: Pse7367_2641.

This pathway is Fatty acid metabolism - Thalassoporum mexicanum.
KEGG pathway pseu01212
Class: Pathway map

## Modules complete in this genome
beta-Oxidation, acyl-CoA synthesis (M00086)
Fatty acid biosynthesis, initiation (M00082)
Fatty acid biosynthesis, elongation (M00083)
